One subsystem of SRR9205770.asm1 (Gibbons-Lab/2021_microbiome_course_data), a genome-scale metabolic model of an organism or community that the file does not name: 3 reactions and 2 genes.
The model file names no subsystems; reactions are grouped by the subsystem or pathway that their identifiers have in BiGG, VMH, KEGG or MetaCyc, so a group may be only a fragment of its pathway.

1. Branched-chain-amino-acid transaminase
   (S)-3-Methyl-2-oxopentanoate + L-Glutamate ⇌ 2-Oxoglutarate + L-Isoleucine  (cytosol)
   Genes: k141_17_52

2. OIVD2E
   (S)-3-Methyl-2-oxopentanoate + Coenzyme A + 4 H+ + Nicotinamide adenine dinucleotide → CO2 + 2-methylbutanoyl-CoA + Nicotinamide adenine dinucleotide - reduced  (cytosol)

3. VOR2bE
   3-Methyl-2-oxobutanoate + Coenzyme A + Oxidized ferredoxin → CO2 + Reduced ferredoxin + H+ + Isobutyryl-CoA  (cytosol)
   Genes: k141_114_66

Genes: k141_17_52, k141_114_66

Subsystem: Stickland Reaction